Path2Models BMID000000142837: Reactions with no subsystem (part 3 of 3)
Organism: Chlamydia trachomatis L2b/Ams4
364 reactions and 152 genes.

255. MNXR63885_i, EC 2.4.1.1
   phosphate + alpha-D-glucose <-> alpha-D-glucose 1-phosphate(2-) + alpha-D-glucose  (intracellular)
   Genes: MetaCyc_GJU4_262_MONOMER

256. MNXR61970_i, EC 2.4.1.18
   alpha-D-glucose <-> glycogen  (intracellular)
   Genes: MetaCyc_GJU4_924_MONOMER

257. MNXR37145_i, EC 2.4.1.1
   alpha-maltotetraose + alpha-D-glucose 1-phosphate(2-) <-> glycogen + phosphate  (intracellular)
   Genes: MetaCyc_GJU4_262_MONOMER

258. MNXR61973_i, EC 2.4.1.1
   limit dextrin + alpha-D-glucose 1-phosphate(2-) <-> glycogen + phosphate  (intracellular)
   Genes: MetaCyc_GJU4_262_MONOMER

259. MNXR22483_i, EC 2.4.1.25
   a long-linear glucan + alpha-D-glucose <-> a short glucan  (intracellular)
   Genes: MetaCyc_GJU4_91_MONOMER

260. MNXR62566_i, EC 2.4.1.25
   linear maltodextrin + alpha-D-glucose <-> linear maltodextrin + beta-maltose  (intracellular)
   Genes: MetaCyc_GJU4_91_MONOMER

261. 1,4-alpha-D-Glucan:orthophosphate alpha-D-glucosyltransferase, EC 2.4.1.1
   linear maltodextrin + phosphate <-> linear maltodextrin + alpha-D-glucose 1-phosphate(2-)  (intracellular)
   Genes: MetaCyc_GJU4_262_MONOMER

262. MNXR37560_i, EC 2.4.1.1
   a linear malto-oligosaccharide + phosphate <-> a linear malto-oligosaccharide + alpha-D-glucose 1-phosphate(2-)  (intracellular)
   Genes: MetaCyc_GJU4_262_MONOMER

263. MNXR39737_i, EC 2.4.1.1
   alpha-maltotriose + alpha-D-glucose 1-phosphate(2-) <-> alpha-maltotetraose + phosphate  (intracellular)
   Genes: MetaCyc_GJU4_262_MONOMER

264. MNXR39730_i, EC 2.4.1.25
   beta-D-glucose + alpha-maltotetraose <-> alpha-maltotriose + beta-maltose  (intracellular)
   Genes: MetaCyc_GJU4_91_MONOMER

265. MNXR39733_i
   beta-D-glucose + alpha-maltoheptaose <-> alpha-maltohexaose + beta-maltose  (intracellular)
   Genes: MetaCyc_GJU4_91_MONOMER

266. MNXR39720_i, EC 3.2.1.20
   H2O + alpha-maltotriose <-> beta-maltose + alpha-D-glucose  (intracellular)

267. MNXR61972_i, EC 2.4.1.21
   ADP + alpha-D-glucose <-> ADP-D-glucose + alpha-D-glucose  (intracellular)
   Genes: MetaCyc_GJU4_848_MONOMER

268. MNXR62592_i, EC 2.4.1.25
   alpha-maltotriose + glucan <-> D-glucopyranose + glucan  (intracellular)
   Genes: MetaCyc_GJU4_91_MONOMER

269. MNXR63884_i, EC 3.2.1.33
   H2O + limit dextrin <-> alpha-maltotetraose + a debranched limit dextrin  (intracellular)
   Genes: MetaCyc_GJU4_45_MONOMER

270. MNXR37839_i, EC 2.4.1.1
   alpha-D-glucose 1-phosphate(2-) <-> a debranched limit dextrin + phosphate  (intracellular)
   Genes: MetaCyc_GJU4_262_MONOMER

271. MNXR19762_i, EC 3.2.1.33
   beta-D-glucose + a debranched limit dextrin <-> a limit dextrin with short branches + H2O  (intracellular)

272. MNXR63669_i, EC 2.4.1.25
   limit dextrin <-> a limit dextrin with short branches  (intracellular)
   Genes: MetaCyc_GJU4_91_MONOMER

273. MNXR37629_i, EC 2.4.1.1
   a long-linear glucan + phosphate <-> a long-linear glucan + alpha-D-glucose 1-phosphate(2-)  (intracellular)
   Genes: MetaCyc_GJU4_262_MONOMER

274. MNXR24255_i
   beta-D-ribose <-> aldehydo-D-ribose  (intracellular)

275. MNXR5507_i, EC 3.2.2.-
   H2O + cytidine <-> aldehydo-D-ribose + cytosine  (intracellular)

276. MNXR6175_i, EC 3.2.2.3
   H2O + uridine <-> uracil + aldehydo-D-ribose  (intracellular)

277. MNXR24137_i, EC 3.2.2.27
   uracil + an AP(apurinic or apyrimidinic) site created by glycosylic bond cleavage <-> a DNA with uracil  (intracellular)
   Genes: MetaCyc_GJU4_640_MONOMER

278. MNXR61623_i, EC 2.8.3.9
   acetoacetate + butanoyl-CoA <-> butyrate + acetoacetyl-CoA  (intracellular)

279. MNXR24016_i
   a ThiI sulfur-carrier protein + AMP + a thiocarboxy-adenylated-[ThiS-Protein] <-> a [ThiI sulfur-carrier protein]-S-sulfanylcysteine + a carboxy-adenylated-[ThiS sulfur-carrier protein]  (intracellular)

280. MNXR49832_i, EC 2.8.1.7
   L-cysteine zwitterion + a [ThiI sulfur-carrier protein]-L-cysteine <-> a [ThiI sulfur-carrier protein]-S-sulfanylcysteine + L-alanine zwitterion  (intracellular)
   Genes: MetaCyc_GJU4_272_MONOMER or MetaCyc_GJU4_727_MONOMER or MetaCyc_GJU4_762_MONOMER

281. MNXR24160_i, EC 2.8.1.7
   L-cysteine zwitterion + an L-cysteine desulfurase <-> L-alanine zwitterion + an [L-cysteine desulfurase]-S-sulfanyl-L-cysteine  (intracellular)
   Genes: MetaCyc_GJU4_272_MONOMER or MetaCyc_GJU4_727_MONOMER or MetaCyc_GJU4_762_MONOMER

282. MNXR49618_i
   an L-cysteine desulfurase + S-sulfanyl-[acceptor] <-> an [L-cysteine desulfurase]-S-sulfanyl-L-cysteine + a sulfur acceptor  (intracellular)
   Genes: MetaCyc_GJU4_272_MONOMER or MetaCyc_GJU4_727_MONOMER or MetaCyc_GJU4_762_MONOMER

283. MNXR22265_i
   AMP + an L-cysteine desulfurase + a thiocarboxy-adenylated-[ThiS-Protein] <-> an [L-cysteine desulfurase]-S-sulfanyl-L-cysteine + a carboxy-adenylated-[ThiS sulfur-carrier protein]  (intracellular)

284. MNXR62633_i, EC 2.8.1.7
   H(+) + L-cysteine zwitterion + a sulfur acceptor <-> L-alanine zwitterion + S-sulfanyl-[acceptor]  (intracellular)
   Genes: MetaCyc_GJU4_272_MONOMER or MetaCyc_GJU4_727_MONOMER or MetaCyc_GJU4_762_MONOMER

285. MNXR48354_i, EC 5.4.99.12
   a tRNA pseudouridine38-40 <-> a tRNA uridine38-40  (intracellular)
   Genes: MetaCyc_GJU4_98_MONOMER or MetaCyc_GJU4_110_MONOMER or MetaCyc_GJU4_491_MONOMER

286. MNXR24324_i, EC 3.1.13.1
   AMP + RNase II substrate with no poly-A tail <-> RNase II poly-A substrate mRNA  (intracellular)
   Genes: MetaCyc_GJU4_366_MONOMER or MetaCyc_GJU4_419_MONOMER

287. Formyl-L-methionyl peptide amidohydrolase, EC 3.5.1.88
   H2O + formyl-L-methionyl peptide <-> H(+) + formate + methionyl peptide  (intracellular)
   Genes: MetaCyc_GJU4_373_MONOMER

288. GTP 7,8-8,9-dihydrolase, EC 3.5.4.16
   H2O + GTP <-> H(+) + formate + 7,8-dihydroneopterin 3'-triphosphate(4-)  (intracellular)
   Genes: MetaCyc_GJU4_646_MONOMER

289. MNXR61809_i, EC 3.4.24.57
   H2O + a O-sialoglycoprotein <-> a peptide  (intracellular)
   Genes: MetaCyc_GJU4_206_MONOMER or MetaCyc_GJU4_363_MONOMER

290. MNXR61744_i, EC 3.4.11.18
   H2O + a protein with N-terminal methionine <-> L-methionine zwitterion + a peptide  (intracellular)
   Genes: MetaCyc_GJU4_907_MONOMER

291. MNXR61742_i, EC 3.4.11.15, 3.4.11.20, 3.4.11.21, 3.4.11.3, 3.4.11.6, 3.4.18.1, 3.4.21.-, 3.4.21.1, 3.4.21.10, 3.4.21.100, 3.4.21.102, 3.4.21.103, 3.4.21.106, 3.4.21.107, 3.4.21.108, 3.4.21.109, 3.4.21.112, 3.4.21.117, 3.4.21.118, 3.4.21.12, 3.4.21.19, 3.4.21.2, 3.4.21.20, 3.4.21.25, 3.4.21.26, 3.4.21.3, 3.4.21.34, 3.4.21.35, 3.4.21.36, 3.4.21.37, 3.4.21.39, 3.4.21.4, 3.4.21.48, 3.4.21.49, 3.4.21.50, 3.4.21.53, 3.4.21.57, 3.4.21.59, 3.4.21.61, 3.4.21.62, 3.4.21.63, 3.4.21.64, 3.4.21.65, 3.4.21.66, 3.4.21.67, 3.4.21.70, 3.4.21.71, 3.4.21.76, 3.4.21.78, 3.4.21.79, 3.4.21.80, 3.4.21.81, 3.4.21.82, 3.4.21.90, 3.4.21.91, 3.4.21.92, 3.4.21.93, 3.4.21.94, 3.4.21.96, 3.4.21.97, 3.4.21.99, 3.4.22.1, 3.4.22.10, 3.4.22.15, 3.4.22.16, 3.4.22.2, 3.4.22.25, 3.4.22.27, 3.4.22.3, 3.4.22.30, 3.4.22.31, 3.4.22.32, 3.4.22.33, 3.4.22.34, 3.4.22.35, 3.4.22.37, 3.4.22.38, 3.4.22.39, 3.4.22.41, 3.4.22.42, 3.4.22.43, 3.4.22.44, 3.4.22.46, 3.4.22.47, 3.4.22.48, 3.4.22.50, 3.4.22.51, 3.4.22.52, 3.4.22.6, 3.4.22.67, 3.4.22.7, 3.4.22.8, 3.4.23.1, 3.4.23.12, 3.4.23.16, 3.4.23.18, 3.4.23.19, 3.4.23.2, 3.4.23.20, 3.4.23.21, 3.4.23.22, 3.4.23.23, 3.4.23.24, 3.4.23.25, 3.4.23.26, 3.4.23.28, 3.4.23.29, 3.4.23.3, 3.4.23.30, 3.4.23.31, 3.4.23.32, 3.4.23.34, 3.4.23.40, 3.4.23.41, 3.4.23.42, 3.4.23.44, 3.4.23.47, 3.4.23.49, 3.4.23.5, 3.4.24.1, 3.4.24.11, 3.4.24.12, 3.4.24.15, 3.4.24.17, 3.4.24.18, 3.4.24.20, 3.4.24.21, 3.4.24.22, 3.4.24.23, 3.4.24.24, 3.4.24.25, 3.4.24.26, 3.4.24.27, 3.4.24.28, 3.4.24.29, 3.4.24.30, 3.4.24.31, 3.4.24.33, 3.4.24.34, 3.4.24.35, 3.4.24.36, 3.4.24.37, 3.4.24.38, 3.4.24.39, 3.4.24.40, 3.4.24.41, 3.4.24.42, 3.4.24.43, 3.4.24.44, 3.4.24.45, 3.4.24.46, 3.4.24.47, 3.4.24.48, 3.4.24.49, 3.4.24.50, 3.4.24.51, 3.4.24.52, 3.4.24.53, 3.4.24.54, 3.4.24.6, 3.4.24.60, 3.4.24.61, 3.4.24.62, 3.4.24.63, 3.4.24.65, 3.4.24.66, 3.4.24.67, 3.4.24.69, 3.4.24.72, 3.4.24.73, 3.4.24.74, 3.4.24.78, 3.4.24.81, 3.4.24.83, 3.4.24.85, 3.4.25.1, 5.3.4.1
   protein polypeptide chain <-> a peptide  (intracellular)
   Genes: MetaCyc_GJU4_76_MONOMER or MetaCyc_GJU4_300_MONOMER or MetaCyc_GJU4_746_MONOMER or MetaCyc_GJU4_857_MONOMER or MetaCyc_GJU4_876_MONOMER or MetaCyc_GJU4_364_MONOMER or MetaCyc_GJU4_829_MONOMER

292. MNXR61741_i, EC 3.4.11.-, 3.4.11.13, 3.4.11.22, 3.4.11.23
   H2O + protein polypeptide chain <-> an L-amino acid + a peptide  (intracellular)
   Genes: MetaCyc_GJU4_48_MONOMER

293. MNXR36926_i, EC 3.4.13.9
   L-proline + an L-amino acid <-> a dipeptide with proline at carboxy terminal + H2O  (intracellular)
   Genes: MetaCyc_GJU4_605_MONOMER

294. MNXR61739_i, EC 3.4.11.1, 3.4.11.14, 3.4.11.16, 3.4.11.9, 3.4.16.5, 3.4.17.1, 3.4.17.18, 3.4.17.19
   H2O + a peptide <-> an L-amino acid + a peptide  (intracellular)
   Genes: MetaCyc_GJU4_48_MONOMER

295. MNXR61786_i, EC 3.4.21.89
   H2O + a peptide with a leader sequence <-> a leader sequence + a peptide  (intracellular)
   Genes: MetaCyc_GJU4_21_MONOMER

296. MNXR61807_i, EC 3.4.24.-, 3.4.24.55, 3.4.24.76, 3.4.24.77
   H2O + protein polypeptide chain <-> a peptide  (intracellular)
   Genes: MetaCyc_GJU4_76_MONOMER or MetaCyc_GJU4_857_MONOMER

297. MNXR61783_i, EC 3.4.21.83, 3.4.24.16, 3.4.24.70
   oligopeptide <-> a peptide  (intracellular)
   Genes: MetaCyc_GJU4_76_MONOMER or MetaCyc_GJU4_857_MONOMER

298. MNXR61806_i, EC 3.4.24.32, 3.5.1.28
   H2O + peptidoglycan <-> N-acetylmuramate + a peptide  (intracellular)
   Genes: MetaCyc_GJU4_282_MONOMER

299. MNXR24228_i, EC 3.5.1.28
   GlcNAc-1,6-anhMurNAc-L-Ala-γ-D-Glu-DAP-D-Ala + H2O <-> N-acetyl-β-D-glucosamine(anhydrous)-N-acetylmuramate + L-alanyl-gamma-D-glutamyl-meso-diaminopimelate-D-alanine  (intracellular)
   Genes: MetaCyc_GJU4_282_MONOMER

300. MNXR24194_i, EC 5.99.1.-
   a DNA segment <-> a DNA segment in reverse orientation  (intracellular)
   Genes: MetaCyc_GJU4_685_MONOMER or MetaCyc_GJU4_922_MONOMER

301. MNXR21182_i
   4 H2O + 2 a peptidoglycan dimer (mycobacteria) <-> H(+) + a peptidoglycan with D,D cross-links (mycobacteria) + 4 D-alanine zwitterion + ω, mono-trans,octa-cis-decaprenyl diphosphate  (intracellular)

302. MNXR21372_i, EC 2.4.1.-
   H(+) + ω, mono-trans,octa-cis-decaprenyl diphosphate + a peptidoglycan dimer (mycobacteria) <-> 2 N-acetylglucosamine--N-acetylmuramyl-(pentapeptide) pyrophosphoryl-decaprenol  (intracellular)

303. MNXR62270_i, EC 2.4.1.227
   H(+) + N-acetylglucosamine--N-acetylmuramyl-(pentapeptide) pyrophosphoryl-decaprenol + UDP <-> N-acetylmuramoyl-pentapeptide-diphospho-decaprenol + UDP-N-acetyl-alpha-D-glucosamine(2-)  (intracellular)
   Genes: MetaCyc_GJU4_810_MONOMER

304. MNXR62269_i, EC 2.7.8.-
   UDP-N-acetylmuramoyl-L-alanyl-D-glutamyl-6-carboxy-L-lysyl-D-alanyl-D-alanine + trans,octacis-decaprenyl phosphate <-> N-acetylmuramoyl-pentapeptide-diphospho-decaprenol + UMP(2-)  (intracellular)
   Genes: MetaCyc_GJU4_806_MONOMER

305. RXN-14025
   UMP(2-) + H2O <-> uridine + phosphate  (intracellular)
   Genes: MetaCyc_GJU4_229_MONOMER

306. MNXR37391_i, EC 2.7.8.13
   ditrans,octacis-undecaprenyl phosphate + UDP-N-acetylmuramoyl-L-alanyl-γ-D-glutamyl-L-lysyl-D-alanine <-> N-acetylmuramoyl-L-alanyl-γ-D-glutamyl-L-lysyl- D-alanyl-diphosphoundecaprenol + UMP(2-)  (intracellular)
   Genes: MetaCyc_GJU4_806_MONOMER

307. MNXR36198_i, EC 2.7.8.13
   UDP-N-acetylmuramoyl-L-alanyl-gamma-D-glutamyl-L-lysyl-D-alanyl-D-alanine(3-) + ditrans,octacis-undecaprenyl phosphate <-> undecaprenyldiphosphonato-N-acetylmuramoyl-L-alanyl-D-gamma-glutamyl-L-lysyl-D-alanyl-D-alanine + UMP(2-)  (intracellular)
   Genes: MetaCyc_GJU4_806_MONOMER

308. MNXR14429_i, EC 3.1.3.2, 3.6.1.29, 3.6.1.5
   H(+) + 2 H(+) + UMP(2-) + 2 phosphate <-> UTP (3-) + 2 H2O  (intracellular)

309. MNXR21181_i
   4 H2O + 2 a peptidoglycan dimer (mycobacteria) <-> H(+) + a peptidoglycan with L,D cross-links (mycobacteria) + 4 D-alanine zwitterion + ω, mono-trans,octa-cis-decaprenyl diphosphate  (intracellular)

310. UDP-N-acetylmuramoyl-L-alanyl-D-glutamyl-6-carboxy-L-lysyl-D-alanyl-D-alanine carboxypeptidase, EC 3.4.17.8
   D-alanine zwitterion + UDP-N-acetylmuramoyl-L-alanyl-D-glutamyl-meso-2,6-diaminoheptanedioate-D-alanine(4-) <-> UDP-N-acetylmuramoyl-L-alanyl-D-glutamyl-6-carboxy-L-lysyl-D-alanyl-D-alanine + H2O  (intracellular)
   Genes: MetaCyc_GJU4_582_MONOMER

311. MNXR62278_i, EC 3.4.16.4
   H(+) + a peptidoglycan with D,D cross-link (S. aureus) + 4 D-alanine zwitterion + Undecaprenyl diphosphate <-> 2 a peptidoglycan dimer (S. aureus) + 3 H2O  (intracellular)
   Genes: MetaCyc_GJU4_582_MONOMER

312. MNXR62348_i, EC 3.4.16.4
   a peptidoglycan dimer (meso-diaminopimelate containing) + 2 H2O <-> a peptidoglycan with D,D cross-links (meso-diaminopimelate containing) + 2 D-alanine zwitterion + Undecaprenyl diphosphate  (intracellular)
   Genes: MetaCyc_GJU4_582_MONOMER

313. MNXR62358_i, EC 3.4.16.4
   H(+) + a peptidoglycan with D,D cross-link (E. faecium) + 4 D-alanine zwitterion + Undecaprenyl diphosphate <-> 2 a peptidoglycan dimer (E. faeciums) + 3 H2O  (intracellular)
   Genes: MetaCyc_GJU4_582_MONOMER

314. MNXR19851_i, EC 3.4.16.4
   D-alanine zwitterion + a N-acetylglucosamine--N-acetylmuramyl-(tetrapeptide) pyrophosphoryl-undecaprenol <-> a lipid II + H2O  (intracellular)
   Genes: MetaCyc_GJU4_582_MONOMER

315. MNXR35070_i, EC 3.4.17.14
   D-alanine zwitterion + UDP-N-acetylmuramoyl-L-alanyl-γ-D-glutamyl-L-lysyl-D-alanine <-> UDP-N-acetylmuramoyl-L-alanyl-gamma-D-glutamyl-L-lysyl-D-alanyl-D-alanine(3-) + H2O  (intracellular)
   Genes: MetaCyc_GJU4_582_MONOMER

316. MNXR26369_i, EC 6.3.2.10
   H(+) + UDP-N-acetylmuramoyl-L-alanyl-gamma-D-glutamyl-L-lysyl-D-alanyl-D-alanine(3-) + ADP + phosphate <-> ATP + D-alanyl-D-alanine + UDP-N-acetylmuramoyl-L-alanyl-D-gamma-glutamyl-L-lysine(3-)  (intracellular)
   Genes: MetaCyc_GJU4_805_MONOMER

317. MNXR61525_i, EC 2.4.1.129
   undecaprenyldiphosphonato-N-acetyl-(N-acetylglucosaminyl)muramoyl-L-alanyl-gamma-D-glutamyl-L-lysyl-D-alanyl-D-alanine + peptidoglycan <-> peptidoglycan + Undecaprenyl diphosphate  (intracellular)

318. MNXR61699_i, EC 3.2.1.17
   H2O + peptidoglycan <-> N-acetyl-D-glucosamine + a peptidoglycan with cleaved N-acetyl-glucosamine  (intracellular)
   Genes: MetaCyc_GJU4_808_MONOMER

319. MNXR63920_i, EC 2.4.1.129
   H(+) + a peptidoglycan dimer (meso-diaminopimelate containing) + Undecaprenyl diphosphate <-> 2 N-acetylmuramoyl-L-alanyl-D-glutamyl-meso-2,6-diaminopimelyl-D-alanyl-D-alanine-diphosphoundecaprenyl-N-acetylglucosamine  (intracellular)
   Genes: MetaCyc_GJU4_284_MONOMER

320. RXN-14026
   CMP + H2O <-> cytidine + phosphate  (intracellular)
   Genes: MetaCyc_GJU4_229_MONOMER

321. MNXR19655_i, EC 3.1.22.4
   DNA combined with exogenous DNA to form a recombinational junction <-> resolution of recombinational junction formation of two intact strands  (intracellular)
   Genes: MetaCyc_GJU4_193_MONOMER

322. MNXR61689_i, EC 3.2.1.14
   H2O + chitin <-> chitodextrin  (intracellular)
   Genes: MetaCyc_GJU4_131_MONOMER

323. MNXR62644_i, EC 3.2.1.14
   H2O + chitodextrin <-> beta-D-GlcpNAc-(1->4)-beta-D-GlcpNAc-(1->4)-beta-D-GlcpNAc  (intracellular)
   Genes: MetaCyc_GJU4_131_MONOMER

324. MNXR62643_i, EC 3.2.1.14
   H2O + chitodextrin <-> N,N'-diacetylchitobiose  (intracellular)
   Genes: MetaCyc_GJU4_131_MONOMER

325. MNXR37580_i, EC 3.2.1.-
   H2O + chitin <-> N,N'-diacetylchitobiose  (intracellular)
   Genes: MetaCyc_GJU4_131_MONOMER

326. MNXR62606_i, EC 3.1.1.29
   H2O + Asn-tRNA(Asn) <-> 2 H(+) + L-asparagine zwitterion + tRNA(Asn)  (intracellular)
   Genes: MetaCyc_GJU4_851_MONOMER

327. MNXR61873_i, EC 3.1.1.29
   H2O + N-substituted aminoacyl-tRNA <-> an N-substituted amino acid + polynucleotide  (intracellular)
   Genes: MetaCyc_GJU4_851_MONOMER

328. MNXR63873_i, EC 2.7.7.-
   single-stranded DNA <-> a short RNA Segment  (intracellular)
   Genes: MetaCyc_GJU4_843_MONOMER

329. MNXR20038_i, EC 5.3.4.1
   a protein with correct disulfide bonds <-> a protein with incorrect disulfide bonds  (intracellular)
   Genes: MetaCyc_GJU4_829_MONOMER

330. Adenosine 3',5'-bisphosphate 3'-phosphohydrolase, EC 3.1.3.7
   H2O + adenosine 3',5'-bisphosphate <-> AMP + phosphate  (intracellular)
   Genes: MetaCyc_GJU4_823_MONOMER

331. MNXR2316_i, EC 6.3.3.2
   (6R)-5,10-methenyltetrahydrofolate + ADP + phosphate <-> (6S)-5-formyltetrahydrofolate(2-) + ATP  (intracellular)

332. MNXR20037_i, EC 5.3.3.14
   a cis-Δ3-decenoyl-[acp] <-> a trans-Δ2-decenoyl-[acp]  (intracellular)

333. MNXR9199_i, EC 5.4.99.22
   a pseudouridine2605 in 23S rRNA <-> a 23S rRNA uridine2605  (intracellular)
   Genes: MetaCyc_GJU4_695_MONOMER or MetaCyc_GJU4_764_MONOMER

334. MNXR9881_i, EC 3.6.1.5
   2 H2O + CTP(3-) <-> H(+) + 2 H(+) + CMP + 2 phosphate  (intracellular)

335. MNXR63871_i
   ADP + single-stranded DNA + phosphate <-> a supercoiled duplex DNA + ATP  (intracellular)
   Genes: MetaCyc_GJU4_528_MONOMER or MetaCyc_GJU4_586_MONOMER or MetaCyc_GJU4_749_MONOMER

336. MNXR20028_i, EC 4.2.99.18
   a 3'-terminal unsaturated sugar + a 5'-phosphopolynucleotide <-> a DNA containing abasic site  (intracellular)
   Genes: MetaCyc_GJU4_737_MONOMER

337. MNXR61838_i, EC 5.99.1.3
   ATP + double-stranded DNA <-> a negatively supercoiled DNA + ADP + phosphate  (intracellular)
   Genes: MetaCyc_GJU4_198_MONOMER or MetaCyc_GJU4_199_MONOMER or MetaCyc_GJU4_697_MONOMER or MetaCyc_GJU4_698_MONOMER

338. MNXR20040_i, EC 5.99.1.2
   a negatively supercoiled DNA <-> a relaxed DNA  (intracellular)
   Genes: MetaCyc_GJU4_678_MONOMER

339. MNXR9193_i, EC 5.4.99.28
   a tRNA pseudouridine32 <-> a tRNA uridine32  (intracellular)
   Genes: MetaCyc_GJU4_695_MONOMER

340. MNXR9197_i, EC 5.4.99.20
   a 23S rRNA pseudouridine2457 <-> a 23S rRNA uridine2457  (intracellular)
   Genes: MetaCyc_GJU4_695_MONOMER

341. MNXR21745_i, EC 5.4.99.24
   a 23S rRNA pseudouridine955/2504/2580 <-> a 23S rRNA uridine955/2504/2580  (intracellular)
   Genes: MetaCyc_GJU4_695_MONOMER

342. MNXR9198_i, EC 5.4.99.21
   a 23S rRNA pseudouridine2604 <-> a uridine2604 in 23S rRNA  (intracellular)
   Genes: MetaCyc_GJU4_695_MONOMER

343. MNXR21744_i, EC 5.4.99.23
   a 23S rRNA pseudouridine1911/1915/1917 <-> a 23S rRNA uridine1911/1915/1917  (intracellular)
   Genes: MetaCyc_GJU4_695_MONOMER

344. MNXR63859_i, EC 3.1.11.5
   double-stranded DNA <-> a 5'-phosphooligonucleotide  (intracellular)
   Genes: MetaCyc_GJU4_34_MONOMER or MetaCyc_GJU4_674_MONOMER or MetaCyc_GJU4_675_MONOMER or MetaCyc_GJU4_687_MONOMER

345. MNXR19648_i, EC 3.1.21.2
   an AP(apurinic or apyrimidinic) site created by glycosylic bond cleavage <-> AP site removed from DNA  (intracellular)
   Genes: MetaCyc_GJU4_658_MONOMER

346. MNXR62226_i, EC 4.1.2.25
   glycolaldehyde + 2-amino-6-(hydroxymethyl)-7,8-dihydropteridin-4-ol <-> 7,8-dihydromonapterin  (intracellular)
   Genes: MetaCyc_GJU4_647_MONOMER

347. MNXR20621_i, EC 1.11.1.7
   2 H2O + 2 a phenoxyl radical of a phenolic donor <-> a phenolic donor + hydrogen peroxide  (intracellular)
   Genes: MetaCyc_GJU4_634_MONOMER

348. MNXR49336_i, EC 5.2.1.8
   peptidylproline (ω = 180) <-> peptidylproline (ω = 0)  (intracellular)
   Genes: MetaCyc_GJU4_572_MONOMER

349. MNXR62026_i, EC 2.1.2.9
   (6S)-5,6,7,8-tetrahydrofolate + N-formylmethionyl-tRNA(fMet) <-> 10-formyltetrahydrofolate(2-) + L-methionyl-tRNA(fMet)  (intracellular)
   Genes: MetaCyc_GJU4_561_MONOMER

350. MNXR63856_i
   sn-glycerol 1-phosphate(2-) + a diacylglycerol prolipoprotein <-> a prolipoprotein + sn-glycerol 3-phosphate(2-)  (intracellular)
   Genes: MetaCyc_GJU4_266_MONOMER

351. RXN-13805
   hexadecanedioyl-CoA: C37H60N7O19P3S + sn-glycerol 3-phosphate(2-) <-> CoA + 1-C16:0-DCA-2-LPA: C19H35O9P  (intracellular)
   Genes: MetaCyc_GJU4_858_MONOMER

352. 2'-Deoxyribonucleoside diphosphate:oxidized-thioredoxin 2'-oxidoreductase, EC 1.17.4.1
   thioredoxin + ribonucleoside diphosphate <-> thioredoxin disulfide + H2O + 2'-deoxyribonucleoside diphosphate  (intracellular)
   Genes: MetaCyc_GJU4_880_MONOMER or MetaCyc_GJU4_881_MONOMER

353. MNXR64198_i
   thioredoxin <-> thioredoxin disulfide + 2 e(-)  (intracellular)

354. MNXR63926_i, EC 1.11.1.15
   thioredoxin + alkyl hydroperoxide <-> thioredoxin disulfide + H2O + a primary alcohol  (intracellular)
   Genes: MetaCyc_GJU4_634_MONOMER

355. MNXR61450_i, EC 1.11.1.15
   [protein]-disulfide + H2O + a primary alcohol <-> alkyl hydroperoxide + 2 peptidyl-cysteine  (intracellular)
   Genes: MetaCyc_GJU4_634_MONOMER

356. MNXR5040_i, EC 1.11.1.16
   thioredoxin + hydrogen peroxide <-> thioredoxin disulfide + 2 H2O  (intracellular)
   Genes: MetaCyc_GJU4_634_MONOMER

357. MNXR20822_i, EC 2.3.1.-
   a (R)-3-hydroxycerotoyl-[acp] <-> a trans-hexacos-2-enoyl-[acp] + H2O  (intracellular)

358. MNXR24544_i, EC 2.3.1.-
   a (R)-3-hydroxylignoceroyl-[acp] <-> a trans-tetracos-2-enoyl-[acp] + H2O  (intracellular)

359. MNXR24494_i, EC 2.3.1.-
   a (R)-3-hydroxyarachidoyl-[acp] <-> a trans-eicos-2-enoyl-[acp] + H2O  (intracellular)

360. BIOMASS_REACTION
   glycine + L-tyrosine zwitterion + L-aspartate(1-) + L-lysinium(1+) + L-threonine zwitterion + L-isoleucine zwitterion + L-leucine zwitterion + L-valine zwitterion + L-argininium(1+) + L-asparagine zwitterion + glutamate(1-) + L-glutamine zwitterion + L-proline + L-histidine zwitterion + L-alanine zwitterion + L-serine + L-cysteine zwitterion + L-methionine zwitterion + L-phenylalanine + L-tryptophan zwitterion + AMP + GMP(3-) + CMP + UMP(2-) + dAMP + dGMP(2-) + dCMP(2-) + dTMP + glycogen + ATP -> ADP + phosphate + biomass  (biomass)

361. MNXR19827_i, EC 3.4.11.-, 3.4.11.2, 3.4.21.-
   polypeptide <-> 2 polypeptide  (intracellular)
   Genes: MetaCyc_GJU4_876_MONOMER

362. MNXR63367_i, EC 2.4.1.11
   a glucosylated glycogenin + UDP <-> a glucosylated glycogenin + UDP-D-glucose(2-)  (intracellular)
   Genes: MetaCyc_GJU4_848_MONOMER

363. Phosphoprotein phosphohydrolase, EC 3.1.3.16
   H2O + a phosphoprotein <-> protein polypeptide chain + phosphate  (intracellular)
   Genes: MetaCyc_GJU4_273_MONOMER

364. ATP:protein phosphotransferase, EC 2.7.1.13, 2.7.11.1, 2.7.11.10, 2.7.11.11, 2.7.11.12, 2.7.11.13, 2.7.11.17, 2.7.11.21, 2.7.11.22, 2.7.11.24, 2.7.11.25, 2.7.11.30, 2.7.11.8, 2.7.11.9, 2.7.12.1, 2.7.12.2
   ATP + protein polypeptide chain <-> a phosphoprotein + ADP  (intracellular)
   Genes: MetaCyc_GJU4_150_MONOMER or MetaCyc_GJU4_315_MONOMER or MetaCyc_GJU4_710_MONOMER